Fructose and mannose metabolism in an organism or community that the file does not name
Subsystem of GCF_964252575.1 (pascalaldo/bigg_models_data), a genome-scale metabolic model of an organism or community that the file does not name. It holds 8 reactions and 12 genes.
The model file names no subsystems; reactions are grouped by the subsystem or pathway that their identifiers have in BiGG, VMH, KEGG or MetaCyc, so a group may be only a fragment of its pathway.

1. A6PAG
   ATP + D-Galactose -> ADP + D-Galactose 6-phosphate + H+  (cytosol)
   Genes: CLOINNGCF_964252575_05265

2. A6PAG2
   ATP + Beta D-Galactose -> ADP + D-Galactose 6-phosphate + H+  (cytosol)
   Genes: CLOINNGCF_964252575_05265

3. ABFPT2
   ATP + Beta-D-fructose -> ADP + D-Fructose 6-phosphate + H+  (cytosol)

4. CD6P
   CTP + D-Fructose 6-phosphate -> CDP + D-Fructose 1,6-bisphosphate + H+  (cytosol)
   Genes: CLOINNGCF_964252575_05495

5. ID6P
   D-Fructose 6-phosphate + ITP -> D-Fructose 1,6-bisphosphate + H+ + IDP  (cytosol)
   Genes: CLOINNGCF_964252575_05495

6. UTP:D-fructose-6-phosphate 1-phosphotransferase EC:2.7.1.11 (r0191)
   D-Fructose 6-phosphate + UTP -> D-Fructose 1,6-bisphosphate + H+ + UDP  (cytosol)
   Genes: CLOINNGCF_964252575_05495

7. D Fructose 1 phosphate D glyceraldehyde 3 phosphate lyase (FBA2), EC 4.1.2.13
   D-Fructose 1-phosphate <-> Dihydroxyacetone phosphate + D-Glyceraldehyde  (cytosol)
   Genes: CLOINNGCF_964252575_02540 or CLOINNGCF_964252575_09830 or CLOINNGCF_964252575_10000 or CLOINNGCF_964252575_10560 or CLOINNGCF_964252575_12730 or CLOINNGCF_964252575_16435 or CLOINNGCF_964252575_16490

8. D sorbitol dehydrogenase  D fructose producing (SBTD_D2), EC 1.1.1.14, 1.1.1.15
   Nicotinamide adenine dinucleotide + D-Sorbitol -> D-Fructose + H+ + Nicotinamide adenine dinucleotide - reduced  (cytosol)
   Genes: CLOINNGCF_964252575_02400 or CLOINNGCF_964252575_03510 or CLOINNGCF_964252575_03750